One subsystem of AGORA2 Escherichia coli KTE137, a genome-scale metabolic model of Escherichia coli KTE137, version 2.01: 16 reactions and 18 genes.

reaction | equation | compartment | EC | gene rule | PMID
ATP phosphoribosyltransferase | ATP + 5-Phospho-alpha-D-ribose 1-diphosphate => Diphosphate + 1-(5-Phosphoribosyl)-ATP | cytosol | 2.4.2.17 | 1169387.3.2195_1.peg | -
phosphoribosyl-ATP pyrophosphatase | Water + 1-(5-Phosphoribosyl)-ATP => proton + Diphosphate + 1-(5-Phosphoribosyl)-AMP | cytosol | 3.6.1.31 | 1169387.3.2202_5_4.peg | -
phosphoribosyl-AMP cyclohydrolase | Water + 1-(5-Phosphoribosyl)-AMP => 1-(5-Phosphoribosyl)-5-[(5-phosphoribosylamino)methylideneamino]imidazole-4-carboxamide | cytosol | 3.5.4.19 | 1169387.3.2202_5_4.peg | -
1-(5-phosphoribosyl)-5-[(5-phosphoribosylamino)methylideneamino)imidazole-4-carboxamide isomerase | 1-(5-Phosphoribosyl)-5-[(5-phosphoribosylamino)methylideneamino]imidazole-4-carboxamide <=> 5-[(5-phospho-1-deoxyribulos-1-ylamino)methylideneamino]-1-(5-phosphoribosyl)imidazole-4-carboxamide | cytosol | 5.3.1.16 | 1169387.3.2200_6.peg | -
Imidazole-glycerol-3-phosphate synthase | L-glutamine + 5-[(5-phospho-1-deoxyribulos-1-ylamino)methylideneamino]-1-(5-phosphoribosyl)imidazole-4-carboxamide => 5-Amino-1-(5-Phospho-D-ribosyl)imidazole-4-carboxamide + D-erythro-1-(Imidazol-4-yl)glycerol 3-phosphate + L-glutamate + proton | cytosol | 2.4.2.- | 1169387.3.2199_7.peg | -
imidazoleglycerol-phosphate dehydratase | D-erythro-1-(Imidazol-4-yl)glycerol 3-phosphate => Water + 3-(Imidazol-4-yl)-2-oxopropyl phosphate | cytosol | 4.2.1.19 | 1169387.3.2198_11_8.peg | -
Histidinol-phosphate aminotransferase (EC 2.6.1.9) | 2-Oxoglutarate + L-Histidinol phosphate <=> L-glutamate + 3-(Imidazol-4-yl)-2-oxopropyl phosphate | cytosol | 2.6.1.9 | 1169387.3.2197_9.peg | -
formimidoylglutamase | N-Formimidoyl-L-glutamate + Water + proton => Formamide + L-glutamate | cytosol | 3.5.3.8 | WIY_RS02655 | -
histidinol-phosphatase | Water + L-Histidinol phosphate => L-Histidinol + hydrogenphosphate | cytosol | 3.1.3.15 | 1169387.3.2198_11_8.peg | -
histidinol dehydrogenase | Water + L-Histidinol + 2 Nicotinamide adenine dinucleotide => 3 proton + L-histidine + 2 Nicotinamide adenine dinucleotide - reduced | cytosol | 1.1.1.23 | 1169387.3.2196_15.peg | -
Histidine Decarboxylase | proton + L-histidine => Carbon dioxide + Histamine | cytosol | 4.1.1.22, 4.1.1.28 | WP_001005579.1 or WIY_RS02905 | -
L-histidinol:NAD+ oxidoreductase | L-Histidinol + Nicotinamide adenine dinucleotide <=> proton + L-Histidinal + Nicotinamide adenine dinucleotide - reduced | cytosol | - | (WIY_RS12840 or WP_001617113.1) or (WIY_RS12840 or WP_001617113.1) | -
L-histidinal:NAD+ oxidoreductase | Water + L-Histidinal + Nicotinamide adenine dinucleotide => 2 proton + L-histidine + Nicotinamide adenine dinucleotide - reduced | cytosol | - | (WP_001617113.1 or WIY_RS12840) or (WP_001617113.1 or WIY_RS12840) | -
Imidazole Acetaldeyde Dehydrogenase | Water + imidazole-4-acetaldehyde + Nicotinamide adenine dinucleotide => 2 proton + imidazol-4-ylacetate + Nicotinamide adenine dinucleotide - reduced | cytosol | 1.2.1.3 | WP_000153502.1 or WP_001075697.1 or WP_000183973.1 or WP_000115964.1 | -
iad[c] amidohydrolase | Water + Indole-3-acetamide => indole-3-acetate + Ammonium | cytosol | 3.5.1.4 | WIY_RS21680 | -
N-Formyl-L-aspartate amidohydrolase | Water + N-Formyl-L-aspartate <=> L-aspartate + Formate | cytosol | - | WIY_RS14740 | -

Subsystem: Histidine metabolism